One subsystem of EMBL GEMs Robinsoniella peoriensis WT, a genome-scale metabolic model of Robinsoniella peoriensis WT: 25 reactions and 22 genes.
The model file names no subsystems; reactions are grouped by the subsystem or pathway that their identifiers have in BiGG, VMH, KEGG or MetaCyc, so a group may be only a fragment of its pathway.

1. Acetylornithine deacetylase, EC 3.5.1.16
   N2-Acetyl-L-ornithine + H2O => Acetate + Ornithine  (cytosol)

2. Ornithine carbamoyltransferase, EC 2.1.3.3
   Carbamoyl phosphate + Ornithine <=> L-Citrulline + H+ + Phosphate  (cytosol)
   Genes: WP_044293736.1

3. Argininosuccinate synthase, EC 6.3.4.5
   L-Aspartate + ATP + L-Citrulline => AMP + N(omega)-(L-Arginino)succinate + H+ + Diphosphate  (cytosol)
   Genes: WP_027293848.1 or WP_027294364.1

4. Argininosuccinate lyase, EC 4.3.2.1
   N(omega)-(L-Arginino)succinate <=> L-Arginine + Fumarate  (cytosol)
   Genes: WP_027294713.1

5. Arginine decarboxylase, EC 4.1.1.19
   L-Arginine + H+ => Agmatine + CO2  (cytosol)
   Genes: WP_044294055.1

6. Agmatinase, EC 3.5.3.11
   Agmatine + H2O => Putrescine + Urea  (cytosol)
   Genes: WP_044294059.1

7. Putrescine Transaminase, EC 2.6.1.82
   2-Oxoglutarate + Putrescine => 4-Aminobutanal + L-Glutamate  (cytosol)

8. Aminobutyraldehyde dehydrogenase, EC 1.2.1.3
   4-Aminobutanal + H2O + NAD+ => 4-Aminobutanoate + 2 H+ + NADH  (cytosol)
   Genes: WP_044294124.1

9. N-acetylglutamate synthase, EC 2.3.1.1
   Acetyl-CoA + L-Glutamate => N-Acetyl-L-glutamate + CoA + H+  (cytosol)
   Genes: WP_044295902.1

10. Acetylglutamate kinase, EC 2.7.2.8
   N-Acetyl-L-glutamate + ATP => N-Acetyl-L-glutamyl 5-phosphate + ADP  (cytosol)
   Genes: WP_044296056.1

11. N-acetyl-g-glutamyl-phosphate reductase, EC 1.2.1.38
   N-Acetyl-L-glutamate 5-semialdehyde + NADP+ + Phosphate <=> N-Acetyl-L-glutamyl 5-phosphate + H+ + NADPH  (cytosol)
   Genes: WP_044295901.1

12. Acetylornithine transaminase, EC 2.6.1.11
   N2-Acetyl-L-ornithine + 2-Oxoglutarate <=> N-Acetyl-L-glutamate 5-semialdehyde + L-Glutamate  (cytosol)
   Genes: WP_027294360.1

13. Glutamate 5-kinase, EC 2.7.2.11
   ATP + L-Glutamate => ADP + L-Glutamate 5-phosphate  (cytosol)
   Genes: WP_027294103.1

14. Glutamate-5-semialdehyde dehydrogenase, EC 1.2.1.41
   L-Glutamate 5-phosphate + H+ + NADPH => L-Glutamate 5-semialdehyde + NADP+ + Phosphate  (cytosol)
   Genes: WP_044296017.1

15. L-glutamate 5-semialdehyde dehydratase (spontaneous)
   L-Glutamate 5-semialdehyde => 1-Pyrroline-5-carboxylate + H+ + H2O  (cytosol)
   Genes: none (spontaneous)

16. Pyrroline-5-carboxylate reductase, EC 1.5.1.2
   1-Pyrroline-5-carboxylate + 2 H+ + NADPH => NADP+ + L-Proline  (cytosol)
   Genes: WP_044293831.1

17. Pyrroline-5-carboxylate reductase(nadh), EC 1.5.99.8
   1-Pyrroline-5-carboxylate + 2 H+ + NADH => NAD+ + L-Proline  (cytosol)
   Genes: WP_044293831.1

18. Spermidine synthase, EC 2.5.1.16
   S-Adenosylmethioninamine + Putrescine => 5-Methylthioadenosine + H+ + Spermidine  (cytosol)
   Genes: WP_044294057.1

19. Methylthioadenosine nucleosidase, EC 3.2.2.9
   5-Methylthioadenosine + H2O => 5-Methylthio-D-ribose + Adenine  (cytosol)
   Genes: WP_027295313.1

20. Ornithine Decarboxylase, EC 4.1.1.17
   H+ + Ornithine => CO2 + Putrescine  (cytosol)
   Genes: WP_044294055.1

21. Ornithine transaminase, EC 2.6.1.13
   2-Oxoglutarate + Ornithine => L-Glutamate + L-Glutamate 5-semialdehyde  (cytosol)
   Genes: WP_027294360.1

22. Adenosylmethionine decarboxylase, EC 4.1.1.50
   S-Adenosyl-L-methionine + H+ => S-Adenosylmethioninamine + CO2  (cytosol)
   Genes: WP_027293339.1

23. Aminopeptidase (pro-gly)
   H2O + L-Prolinylglycine => Glycine + L-Proline  (cytosol)
   Genes: WP_044292911.1 or WP_044296648.1

24. Carbamoyl-phosphate synthase (glutamine-hydrolysing), EC 6.3.5.5
   2 ATP + L-Glutamine + H2O + Bicarbonate => 2 ADP + Carbamoyl phosphate + L-Glutamate + 2 H+ + Phosphate  (cytosol)
   Genes: WP_044292980.1 and WP_044292982.1

25. Succinate-semialdehyde dehydrogenase (NAD), EC 1.2.1.24
   H2O + NAD+ + Succinic semialdehyde => 2 H+ + NADH + Succinate  (cytosol)
   Genes: WP_044297532.1

Genes: WP_044294124.1, WP_044296056.1, WP_044295902.1, WP_027294360.1, WP_027293339.1, WP_044294059.1, WP_044295901.1, WP_044292911.1, WP_044296648.1, WP_044294055.1, WP_027294713.1, WP_027293848.1, WP_027294364.1, WP_044292980.1, WP_044292982.1, WP_044296017.1, WP_027294103.1, WP_027295313.1, WP_044293736.1, WP_044293831.1, WP_044294057.1, WP_044297532.1

Subsystem: Arginine and proline metabolism